Lactobacillus kunkeei strain MP2 (Tjmoutinho/Lactobacillus): Cysteine and methionine metabolism
Organism: Apilactobacillus kunkeei
12 reactions and 10 genes.
The model file names no subsystems; reactions are grouped by the subsystem or pathway that their identifiers have in BiGG, VMH, KEGG or MetaCyc, so a group may be only a fragment of its pathway.

reaction | equation | compartment | EC | gene rule | PMID
rxn01021_c: Methylthioadenosine methylthioribohydrolase | H2O + 5-Methylthioadenosine ⇌ Adenine + 5-Methylthio-D-ribose | cytosol | 3.2.2.16, 3.2.2.9 | 148814_._5_._peg_._820 and 148814_._5_._peg_._820 | -
rxn00143_c: S-Adenosyl-L-homocysteine homocysteinylribohydrolase | H2O + S-Adenosyl-homocysteine ⇌ Adenine + S-Ribosylhomocysteine | cytosol | 3.2.2.9 | 148814_._5_._peg_._820 and 148814_._5_._peg_._820 | -
rxn00566_c: L-Cysteine hydrogen-sulfide-lyase (deaminating; pyruvate-forming) | H2O + L-Cysteine → NH3 + Pyruvate + H+ + H2S | cytosol | 4.1.99.1, 4.4.1.1, 4.4.1.28 | 148814_._5_._peg_._28 | -
rxn05957_c: O4-succinyl-L-homoserine:hydrogen sulfide S-(3-amino-3-carboxypropyl)transferase | H2S + O-Succinyl-L-homoserine → Succinate + Homocysteine | cytosol | 2.5.1.-, 2.5.1.48 | 148814_._5_._peg_._29 | -
rxn00452_c: S-Adenosyl-L-methionine:L-homocysteine S-methyltransferase | S-Adenosyl-L-methionine + Homocysteine → S-Adenosyl-homocysteine + L-Methionine + H+ | cytosol | 2.1.1.10 | 148814_._5_._peg_._1359 | -
rxn03052_c: 5-Methyltetrahydropteroyltri-L-glutamate:L-homocysteine S-methyltransferase | Homocysteine + 5-Methyltetrahydropteroyltri-L-glutamate ⇌ L-Methionine + Tetrahydropteroyltri-L-glutamate | cytosol | 2.1.1.14 | 148814_._5_._peg_._31 | -
rxn00126_c: ATP:L-methionine S-adenosyltransferase | H2O + ATP + L-Methionine → Phosphate + PPi + S-Adenosyl-L-methionine + H+ | cytosol | 2.5.1.6 | 148814_._5_._peg_._516 | -
rxn00952_c: O-acetyl-L-homoserine:hydrogen sulfide S-(3-amino-3-carboxypropyl)transferase | H2S + O-Acetyl-L-homoserine → Acetate + Homocysteine | cytosol | 2.5.1.49, 4.2.99.10 | 148814_._5_._peg_._29 | -
rxn01303_c: Acetyl-CoA:L-homoserine O-acetyltransferase | Acetyl-CoA + L-Homoserine → CoA + O-Acetyl-L-homoserine | cytosol | 2.3.1.31 | 148814_._5_._peg_._333 | -
rxn06078_c: O-acetyl-L-homoserine acetate-lyase (L-homocysteine forming) | H2S2O3 + O-Acetyl-L-homoserine + trdrd → Acetate + H+ + Sulfite + Homocysteine + trdox | cytosol | - | 148814_._5_._peg_._29 | -
rxn02228_c: 3-Mercaptolactate:NAD+ oxidoreductase | NAD + 3-Mercaptolactate ⇌ NADH + H+ + Mercaptopyruvate | cytosol | 1.1.1.27 | 148814_._5_._peg_._1241 or 148814_._5_._peg_._499 | -
rxn01304_c: Succinyl-CoA:L-homoserine O-succinyltransferase | Succinyl-CoA + L-Homoserine → CoA + O-Succinyl-L-homoserine | cytosol | 2.3.1.46 | 148814_._5_._peg_._30 | -

Genes: 148814_._5_._peg_._820, 148814_._5_._peg_._1359, 148814_._5_._peg_._29, 148814_._5_._peg_._31, 148814_._5_._peg_._28, 148814_._5_._peg_._516, 148814_._5_._peg_._333, 148814_._5_._peg_._1241, 148814_._5_._peg_._499, 148814_._5_._peg_._30